bin26_SPAdes_re-assembly_contigs.fa_assembly.RAST.mdl (vicru93/Community-scale-metabolic-modelling-in-AD): Pyrimidine metabolism
Organism: an organism or community that the file does not name
45 reactions and 47 genes.
The model file names no subsystems; reactions are grouped by the subsystem or pathway that their identifiers have in BiGG, VMH, KEGG or MetaCyc, so a group may be only a fragment of its pathway.

1. ATP:CMP phosphotransferase (rxn00364_c0), EC 2.7.4.14, 2.7.4.25
   ATP + CMP + H+ ⇌ ADP + CDP  (cytosol)
   Genes: bin26_SPAdes_re-assembly_contigs.fa_assembly.RAST.CDS.2422 and bin26_SPAdes_re-assembly_contigs.fa_assembly.RAST.CDS.2422_mRNA
   Rhea 11601, 11603; KEGG R00512; MetaNetX MNXR97047

2. ATP:dCMP phosphotransferase (rxn01219_c0), EC 2.7.4.14, 2.7.4.25
   ATP + H+ + dCMP ⇌ ADP + dCDP  (cytosol)
   Genes: bin26_SPAdes_re-assembly_contigs.fa_assembly.RAST.CDS.2422 and bin26_SPAdes_re-assembly_contigs.fa_assembly.RAST.CDS.2422_mRNA
   Rhea 25095, 25097; KEGG R01665; MetaNetX MNXR97053

3. dCTP:cytidine 5'-phosphotransferase (rxn01705_c0), EC 2.7.1.48
   dCTP + Cytidine ⇌ CMP + H+ + dCDP  (cytosol)
   Genes: bin26_SPAdes_re-assembly_contigs.fa_assembly.RAST.CDS.463 and bin26_SPAdes_re-assembly_contigs.fa_assembly.RAST.CDS.463_mRNA
   KEGG R02371; MetaNetX MNXR97200

4. dCTP:uridine 5'-phosphotransferase (rxn01674_c0), EC 2.7.1.48
   Uridine + dCTP ⇌ H+ + UMP + dCDP  (cytosol)
   Genes: bin26_SPAdes_re-assembly_contigs.fa_assembly.RAST.CDS.463 and bin26_SPAdes_re-assembly_contigs.fa_assembly.RAST.CDS.463_mRNA
   KEGG R02327; MetaNetX MNXR97206

5. dATP:uridine 5'-phosphotransferase (rxn01129_c0), EC 2.7.1.48
   dATP + Uridine ⇌ H+ + UMP + dADP  (cytosol)
   Genes: bin26_SPAdes_re-assembly_contigs.fa_assembly.RAST.CDS.463 and bin26_SPAdes_re-assembly_contigs.fa_assembly.RAST.CDS.463_mRNA
   KEGG R01549; MetaNetX MNXR97177

6. Uridine 5'-monophosphate phosphohydrolase (rxn00708_c0), EC 3.1.3.5
   H2O + UMP → Phosphate + Uridine  (cytosol)
   Genes: bin26_SPAdes_re-assembly_contigs.fa_assembly.RAST.CDS.2360_mRNA and bin26_SPAdes_re-assembly_contigs.fa_assembly.RAST.CDS.2360
   Rhea 29362; KEGG R00963; MetaNetX MNXR102032

7. dTTP:uridine 5'-phosphotransferase (rxn01516_c0), EC 2.7.1.48
   Uridine + TTP → H+ + UMP + dTDP  (cytosol)
   Genes: bin26_SPAdes_re-assembly_contigs.fa_assembly.RAST.CDS.463 and bin26_SPAdes_re-assembly_contigs.fa_assembly.RAST.CDS.463_mRNA
   KEGG R02097; MetaNetX MNXR97811, MNXR141920

8. dGTP:uridine 5'-phosphotransferase (rxn01370_c0), EC 2.7.1.48
   dGTP + Uridine ⇌ H+ + UMP + dGDP  (cytosol)
   Genes: bin26_SPAdes_re-assembly_contigs.fa_assembly.RAST.CDS.463 and bin26_SPAdes_re-assembly_contigs.fa_assembly.RAST.CDS.463_mRNA
   KEGG R01880; MetaNetX MNXR97351

9. ATP:UMP phosphotransferase (rxn00119_c0), EC 2.7.4.14, 2.7.4.22, 2.7.4.4
   ATP + H+ + UMP ⇌ ADP + UDP  (cytosol)
   Genes: bin26_SPAdes_re-assembly_contigs.fa_assembly.RAST.CDS.2592
   Rhea 24401, 24403; KEGG R00158; MetaNetX MNXR105118

10. dUTP:uridine 5'-phosphotransferase (rxn01679_c0), EC 2.7.1.48
   Uridine + dUTP ⇌ H+ + UMP + dUDP  (cytosol)
   Genes: bin26_SPAdes_re-assembly_contigs.fa_assembly.RAST.CDS.463 and bin26_SPAdes_re-assembly_contigs.fa_assembly.RAST.CDS.463_mRNA
   KEGG R02332; MetaNetX MNXR97823

11. dUTP:cytidine 5'-phosphotransferase (rxn01706_c0), EC 2.7.1.48
   dUTP + Cytidine ⇌ CMP + H+ + dUDP  (cytosol)
   Genes: bin26_SPAdes_re-assembly_contigs.fa_assembly.RAST.CDS.463 and bin26_SPAdes_re-assembly_contigs.fa_assembly.RAST.CDS.463_mRNA
   KEGG R02372; MetaNetX MNXR97821

12. ATP:dUMP phosphotransferase (rxn01517_c0), EC 2.7.4.9, 2.7.4.4
   ATP + H+ + dUMP ⇌ ADP + dUDP  (cytosol)
   Genes: bin26_SPAdes_re-assembly_contigs.fa_assembly.RAST.CDS.254_mRNA and bin26_SPAdes_re-assembly_contigs.fa_assembly.RAST.CDS.254
   Rhea 30658, 30656; KEGG R02098; MetaNetX MNXR105160

13. dGTP:cytidine 5'-phosphotransferase (rxn01510_c0), EC 2.7.1.48
   dGTP + Cytidine ⇌ CMP + H+ + dGDP  (cytosol)
   Genes: bin26_SPAdes_re-assembly_contigs.fa_assembly.RAST.CDS.463 and bin26_SPAdes_re-assembly_contigs.fa_assembly.RAST.CDS.463_mRNA
   KEGG R02091; MetaNetX MNXR97326

14. ATP:dTMP phosphotransferase (rxn01513_c0), EC 2.7.4.9, 2.7.4.13, 2.7.4.12
   ATP + H+ + dTMP ⇌ ADP + dTDP  (cytosol)
   Genes: bin26_SPAdes_re-assembly_contigs.fa_assembly.RAST.CDS.254_mRNA and bin26_SPAdes_re-assembly_contigs.fa_assembly.RAST.CDS.254
   Rhea 13518, 13520; KEGG R02094; MetaNetX MNXR97804

15. ATP:dTDP phosphotransferase (rxn01512_c0), EC 2.7.4.6
   ATP + dTDP → ADP + TTP  (cytosol)
   Rhea 27685, 27683; KEGG R02093; MetaNetX MNXR101937, MNXR141917

16. dTTP:cytidine 5'-phosphotransferase (rxn01515_c0), EC 2.7.1.48
   TTP + Cytidine → CMP + H+ + dTDP  (cytosol)
   Genes: bin26_SPAdes_re-assembly_contigs.fa_assembly.RAST.CDS.463 and bin26_SPAdes_re-assembly_contigs.fa_assembly.RAST.CDS.463_mRNA
   KEGG R02096; MetaNetX MNXR97808, MNXR141919

17. UTP:uridine 5'-phosphotransferase (rxn00712_c0), EC 2.7.1.48
   UTP + Uridine → UDP + H+ + UMP  (cytosol)
   Genes: bin26_SPAdes_re-assembly_contigs.fa_assembly.RAST.CDS.463 and bin26_SPAdes_re-assembly_contigs.fa_assembly.RAST.CDS.463_mRNA
   KEGG R00967; MetaNetX MNXR105177

18. Uridine:phosphate alpha-D-ribosyltransferase (rxn01366_c0), EC 2.4.2.2, 2.4.2.3
   Phosphate + Uridine ⇌ Uracil + Ribose 1-phosphate  (cytosol)
   Genes: (bin26_SPAdes_re-assembly_contigs.fa_assembly.RAST.CDS.2104_mRNA and bin26_SPAdes_re-assembly_contigs.fa_assembly.RAST.CDS.2104) or (bin26_SPAdes_re-assembly_contigs.fa_assembly.RAST.CDS.2560 and bin26_SPAdes_re-assembly_contigs.fa_assembly.RAST.CDS.2560_mRNA)
   Rhea 24391; KEGG R01876; MetaNetX MNXR103377

19. deoxyuridine:orthophosphate 2-deoxy-D-ribosyltransferase (rxn01799_c0), EC 2.4.2.1, 2.4.2.4, 2.4.2.23, 2.4.2.3
   Phosphate + Deoxyuridine ⇌ Uracil + deoxyribose-1-phosphate  (cytosol)
   Genes: (bin26_SPAdes_re-assembly_contigs.fa_assembly.RAST.CDS.170_mRNA and bin26_SPAdes_re-assembly_contigs.fa_assembly.RAST.CDS.170) or (bin26_SPAdes_re-assembly_contigs.fa_assembly.RAST.CDS.2104_mRNA and bin26_SPAdes_re-assembly_contigs.fa_assembly.RAST.CDS.2104)
   Rhea 22827; KEGG R02484; MetaNetX MNXR138258, MNXR97818

20. thymidine:phosphate deoxy-alpha-D-ribosyltransferase (rxn01146_c0), EC 2.4.2.2, 2.4.2.4
   Phosphate + Thymidine ⇌ Thymine + deoxyribose-1-phosphate  (cytosol)
   Genes: bin26_SPAdes_re-assembly_contigs.fa_assembly.RAST.CDS.2104_mRNA and bin26_SPAdes_re-assembly_contigs.fa_assembly.RAST.CDS.2104
   Rhea 16040; KEGG R01570; MetaNetX MNXR138868, MNXR104887

21. Cytidine:orthophosphate alpha-D-ribosyltransferase (rxn01648_c0), EC 2.4.2.2
   Phosphate + Cytidine ⇌ Cytosine + Ribose 1-phosphate  (cytosol)
   Genes: bin26_SPAdes_re-assembly_contigs.fa_assembly.RAST.CDS.2104_mRNA and bin26_SPAdes_re-assembly_contigs.fa_assembly.RAST.CDS.2104
   KEGG R02296; MetaNetX MNXR103376

22. dATP:cytidine 5'-phosphotransferase (rxn01128_c0), EC 2.7.1.48
   dATP + Cytidine ⇌ CMP + H+ + dADP  (cytosol)
   Genes: bin26_SPAdes_re-assembly_contigs.fa_assembly.RAST.CDS.463 and bin26_SPAdes_re-assembly_contigs.fa_assembly.RAST.CDS.463_mRNA
   KEGG R01548; MetaNetX MNXR97172

23. 2'-Deoxycytidine 5'-monophosphate phosphohydrolase (rxn01218_c0), EC 3.1.3.5, 3.1.3.-
   H2O + dCMP → Phosphate + Deoxycytidine  (cytosol)
   Genes: bin26_SPAdes_re-assembly_contigs.fa_assembly.RAST.CDS.2360_mRNA and bin26_SPAdes_re-assembly_contigs.fa_assembly.RAST.CDS.2360
   Rhea 29364, 29366; KEGG R01664; MetaNetX MNXR102033

24. Deoxycytidine aminohydrolase (rxn01800_c0), EC 3.5.4.5, 3.5.4.14
   H2O + H+ + Deoxycytidine → NH3 + Deoxyuridine  (cytosol)
   Genes: bin26_SPAdes_re-assembly_contigs.fa_assembly.RAST.CDS.837 and bin26_SPAdes_re-assembly_contigs.fa_assembly.RAST.CDS.837_mRNA
   Rhea 13436, 13434; KEGG R02485; MetaNetX MNXR97207

25. ATP:deoxyuridine 5'-phosphotransferase (rxn01518_c0), EC 2.7.1.21
   ATP + Deoxyuridine → ADP + H+ + dUMP  (cytosol)
   Genes: bin26_SPAdes_re-assembly_contigs.fa_assembly.RAST.CDS.97_mRNA and bin26_SPAdes_re-assembly_contigs.fa_assembly.RAST.CDS.97
   Rhea 28207, 28209; KEGG R02099; MetaNetX MNXR97817

26. 2'-Deoxyuridine 5'-monophosphate phosphohydrolase (rxn01521_c0), EC 3.1.3.5
   H2O + dUMP → Phosphate + Deoxyuridine  (cytosol)
   Genes: bin26_SPAdes_re-assembly_contigs.fa_assembly.RAST.CDS.2360_mRNA and bin26_SPAdes_re-assembly_contigs.fa_assembly.RAST.CDS.2360
   Rhea 29358; KEGG R02102; MetaNetX MNXR102028

27. 5,10-Methylenetetrahydrofolate:dUMP C-methyltransferase (rxn01520_c0), EC 2.1.1.45
   5-10-Methylenetetrahydrofolate + dUMP → dTMP + Dihydrofolate  (cytosol)
   Genes: bin26_SPAdes_re-assembly_contigs.fa_assembly.RAST.CDS.461_mRNA and bin26_SPAdes_re-assembly_contigs.fa_assembly.RAST.CDS.461
   Rhea 12105, 12107; KEGG R02101; MetaNetX MNXR104889, MNXR141921

28. Thymidylate 5'-phosphohydrolase (rxn01145_c0), EC 3.1.3.5, 3.1.3.35
   H2O + dTMP → Phosphate + Thymidine  (cytosol)
   Genes: bin26_SPAdes_re-assembly_contigs.fa_assembly.RAST.CDS.2360_mRNA and bin26_SPAdes_re-assembly_contigs.fa_assembly.RAST.CDS.2360
   Rhea 11083; KEGG R01569; MetaNetX MNXR102035

29. ATP:thymidine 5'-phosphotransferase (rxn01143_c0), EC 2.7.1.21
   ATP + Thymidine → ADP + H+ + dTMP  (cytosol)
   Genes: bin26_SPAdes_re-assembly_contigs.fa_assembly.RAST.CDS.97_mRNA and bin26_SPAdes_re-assembly_contigs.fa_assembly.RAST.CDS.97
   Rhea 19132, 19130; KEGG R01567; MetaNetX MNXR104885

30. (S)-Dihydroorotate amidohydrolase (rxn01465_c0), EC 3.5.2.3
   H2O + S-Dihydroorotate ⇌ H+ + N-Carbamoyl-L-aspartate  (cytosol)
   Genes: bin26_SPAdes_re-assembly_contigs.fa_assembly.RAST.CDS.3069_mRNA and bin26_SPAdes_re-assembly_contigs.fa_assembly.RAST.CDS.3069
   Rhea 24299; KEGG R01993; MetaNetX MNXR97428

31. Cytidine-5'-monophosphate phosphohydrolase (rxn00363_c0), EC 3.1.3.91, 3.1.3.5
   H2O + CMP → Phosphate + Cytidine  (cytosol)
   Genes: bin26_SPAdes_re-assembly_contigs.fa_assembly.RAST.CDS.2360_mRNA and bin26_SPAdes_re-assembly_contigs.fa_assembly.RAST.CDS.2360
   Rhea 29370, 29368; KEGG R00511; MetaNetX MNXR102034

32. Cytidine aminohydrolase (rxn01368_c0), EC 3.5.4.5
   H2O + H+ + Cytidine → NH3 + Uridine  (cytosol)
   Genes: bin26_SPAdes_re-assembly_contigs.fa_assembly.RAST.CDS.837 and bin26_SPAdes_re-assembly_contigs.fa_assembly.RAST.CDS.837_mRNA
   Rhea 16070, 16072; KEGG R01878; MetaNetX MNXR97039

33. hydrogen-carbonate:L-glutamine amido-ligase (ADP-forming, carbamate-phosphorylating) (rxn00414_c0), EC 6.3.5.5
   H2O + 2 ATP + L-Glutamine + H2CO3 → 2 ADP + Phosphate + L-Glutamate + 2 H+ + Carbamoylphosphate  (cytosol)
   Genes: bin26_SPAdes_re-assembly_contigs.fa_assembly.RAST.CDS.923 and bin26_SPAdes_re-assembly_contigs.fa_assembly.RAST.CDS.3300_mRNA and bin26_SPAdes_re-assembly_contigs.fa_assembly.RAST.CDS.1030_mRNA and bin26_SPAdes_re-assembly_contigs.fa_assembly.RAST.CDS.1029 and bin26_SPAdes_re-assembly_contigs.fa_assembly.RAST.CDS.3300 and bin26_SPAdes_re-assembly_contigs.fa_assembly.RAST.CDS.1030 and bin26_SPAdes_re-assembly_contigs.fa_assembly.RAST.CDS.923_mRNA and bin26_SPAdes_re-assembly_contigs.fa_assembly.RAST.CDS.2851_mRNA and bin26_SPAdes_re-assembly_contigs.fa_assembly.RAST.CDS.2437_mRNA and bin26_SPAdes_re-assembly_contigs.fa_assembly.RAST.CDS.2851 and bin26_SPAdes_re-assembly_contigs.fa_assembly.RAST.CDS.2437 and bin26_SPAdes_re-assembly_contigs.fa_assembly.RAST.CDS.1029_mRNA
   Rhea 18634, 18636; KEGG R00575; MetaNetX MNXR96485

34. Carbamoyl-phosphate:L-aspartate carbamoyltransferase (rxn01018_c0), EC 2.1.3.2
   L-Aspartate + Carbamoylphosphate → Phosphate + H+ + N-Carbamoyl-L-aspartate  (cytosol)
   Genes: bin26_SPAdes_re-assembly_contigs.fa_assembly.RAST.CDS.3070_mRNA and bin26_SPAdes_re-assembly_contigs.fa_assembly.RAST.CDS.3070
   Rhea 20016; KEGG R01397; MetaNetX MNXR96080

35. Orotidine-5'-phosphate:diphosphate phospho-alpha-D-ribosyl-transferase (rxn01362_c0), EC 2.4.2.10
   PRPP + Orotate → PPi + H+ + Orotidylic acid  (cytosol)
   Rhea 10383; KEGG R01870; MetaNetX MNXR102231

36. orotidine-5'-phosphate carboxy-lyase (UMP-forming) (rxn00710_c0), EC 4.1.1.23
   Orotidylic acid + H+ → CO2 + UMP  (cytosol)
   Rhea 11597, 11599; KEGG R00965; MetaNetX MNXR102190

37. ATP:UDP phosphotransferase (rxn00117_c0), EC 2.7.4.6
   ATP + UDP → ADP + UTP  (cytosol)
   Rhea 25101, 25099; KEGG R00156; MetaNetX MNXR101935

38. Uridine triphosphate pyrophosphohydrolase (rxn00463_c0), EC 3.6.1.19, 3.6.1.8
   H2O + UTP → PPi + 2 H+ + UMP  (cytosol)
   Genes: bin26_SPAdes_re-assembly_contigs.fa_assembly.RAST.CDS.331 and bin26_SPAdes_re-assembly_contigs.fa_assembly.RAST.CDS.331_mRNA
   Rhea 29398, 29396; KEGG R00662; MetaNetX MNXR102055

39. UTP:L-glutamine amido-ligase (ADP-forming) (rxn00412_c0), EC 6.3.4.2
   H2O + ATP + L-Glutamine + UTP → ADP + Phosphate + L-Glutamate + CTP + 2 H+  (cytosol)
   Genes: bin26_SPAdes_re-assembly_contigs.fa_assembly.RAST.CDS.3106_mRNA and bin26_SPAdes_re-assembly_contigs.fa_assembly.RAST.CDS.3106
   Rhea 26427, 26429; KEGG R00573; MetaNetX MNXR96945

40. 2'-Deoxyuridine 5'-triphosphate:oxydized-thioredoxin 2'-oxidoreductase (rxn05235_c0), EC 1.17.4.2
   CTP + trdrd → H2O + dCTP + trdox  (cytosol)
   Genes: bin26_SPAdes_re-assembly_contigs.fa_assembly.RAST.CDS.2483 and bin26_SPAdes_re-assembly_contigs.fa_assembly.RAST.CDS.2483_mRNA
   KEGG R02022; MetaNetX MNXR104076

41. NADPH:oxidized-thioredoxin oxidoreductase (rxn05289_c0), EC 1.6.4.5, 1.8.1.9
   NADPH + H+ + trdox ⇌ NADP + trdrd  (cytosol)
   Genes: bin26_SPAdes_re-assembly_contigs.fa_assembly.RAST.CDS.3394 and bin26_SPAdes_re-assembly_contigs.fa_assembly.RAST.CDS.3394_mRNA
   Rhea 20348; KEGG R02016; MetaNetX MNXR104766

42. 2'-Deoxyuridine 5'-triphosphate:oxydized-thioredoxin 2'-oxidoreductase (rxn05236_c0), EC 1.17.4.2
   UTP + trdrd → H2O + dUTP + trdox  (cytosol)
   Genes: bin26_SPAdes_re-assembly_contigs.fa_assembly.RAST.CDS.2483 and bin26_SPAdes_re-assembly_contigs.fa_assembly.RAST.CDS.2483_mRNA
   KEGG R02023; MetaNetX MNXR104079

43. dUTP nucleotidohydrolase (rxn01519_c0), EC 3.6.1.23, 3.6.1.19
   H2O + dUTP → PPi + 2 H+ + dUMP  (cytosol)
   Genes: bin26_SPAdes_re-assembly_contigs.fa_assembly.RAST.CDS.1559 and bin26_SPAdes_re-assembly_contigs.fa_assembly.RAST.CDS.1559_mRNA
   Rhea 10251, 10249; KEGG R02100; MetaNetX MNXR97822

44. CTP diphosphohydrolase (diphosphate-forming) (rxn00367_c0), EC 3.6.1.-, 3.6.1.65, 3.6.1.8
   H2O + CTP → PPi + CMP + 2 H+  (cytosol)
   Genes: bin26_SPAdes_re-assembly_contigs.fa_assembly.RAST.CDS.331 and bin26_SPAdes_re-assembly_contigs.fa_assembly.RAST.CDS.331_mRNA
   Rhea 27765, 27763; KEGG R00515; MetaNetX MNXR102053

45. UTP:ammonia ligase(ADP-forming) (rxn00410_c0), EC 6.3.4.2
   ATP + NH3 + UTP → ADP + Phosphate + CTP + 2 H+  (cytosol)
   Genes: bin26_SPAdes_re-assembly_contigs.fa_assembly.RAST.CDS.3106_mRNA and bin26_SPAdes_re-assembly_contigs.fa_assembly.RAST.CDS.3106
   Rhea 16600, 16598; KEGG R00571; MetaNetX MNXR96944

Genes: bin26_SPAdes_re-assembly_contigs.fa_assembly.RAST.CDS.2422, bin26_SPAdes_re-assembly_contigs.fa_assembly.RAST.CDS.2422_mRNA, bin26_SPAdes_re-assembly_contigs.fa_assembly.RAST.CDS.463, bin26_SPAdes_re-assembly_contigs.fa_assembly.RAST.CDS.463_mRNA, bin26_SPAdes_re-assembly_contigs.fa_assembly.RAST.CDS.2360_mRNA, bin26_SPAdes_re-assembly_contigs.fa_assembly.RAST.CDS.2360, bin26_SPAdes_re-assembly_contigs.fa_assembly.RAST.CDS.2483, bin26_SPAdes_re-assembly_contigs.fa_assembly.RAST.CDS.2483_mRNA, bin26_SPAdes_re-assembly_contigs.fa_assembly.RAST.CDS.3069_mRNA, bin26_SPAdes_re-assembly_contigs.fa_assembly.RAST.CDS.3069, bin26_SPAdes_re-assembly_contigs.fa_assembly.RAST.CDS.331, bin26_SPAdes_re-assembly_contigs.fa_assembly.RAST.CDS.331_mRNA, bin26_SPAdes_re-assembly_contigs.fa_assembly.RAST.CDS.2104_mRNA, bin26_SPAdes_re-assembly_contigs.fa_assembly.RAST.CDS.2104, bin26_SPAdes_re-assembly_contigs.fa_assembly.RAST.CDS.97_mRNA, bin26_SPAdes_re-assembly_contigs.fa_assembly.RAST.CDS.97, bin26_SPAdes_re-assembly_contigs.fa_assembly.RAST.CDS.3106_mRNA, bin26_SPAdes_re-assembly_contigs.fa_assembly.RAST.CDS.3106, bin26_SPAdes_re-assembly_contigs.fa_assembly.RAST.CDS.3070_mRNA, bin26_SPAdes_re-assembly_contigs.fa_assembly.RAST.CDS.3070, bin26_SPAdes_re-assembly_contigs.fa_assembly.RAST.CDS.923, bin26_SPAdes_re-assembly_contigs.fa_assembly.RAST.CDS.3300_mRNA, bin26_SPAdes_re-assembly_contigs.fa_assembly.RAST.CDS.1030_mRNA, bin26_SPAdes_re-assembly_contigs.fa_assembly.RAST.CDS.1029, bin26_SPAdes_re-assembly_contigs.fa_assembly.RAST.CDS.3300, bin26_SPAdes_re-assembly_contigs.fa_assembly.RAST.CDS.1030, bin26_SPAdes_re-assembly_contigs.fa_assembly.RAST.CDS.923_mRNA, bin26_SPAdes_re-assembly_contigs.fa_assembly.RAST.CDS.2851_mRNA, bin26_SPAdes_re-assembly_contigs.fa_assembly.RAST.CDS.2437_mRNA, bin26_SPAdes_re-assembly_contigs.fa_assembly.RAST.CDS.2851, bin26_SPAdes_re-assembly_contigs.fa_assembly.RAST.CDS.2437, bin26_SPAdes_re-assembly_contigs.fa_assembly.RAST.CDS.1029_mRNA, bin26_SPAdes_re-assembly_contigs.fa_assembly.RAST.CDS.2560, bin26_SPAdes_re-assembly_contigs.fa_assembly.RAST.CDS.2560_mRNA, bin26_SPAdes_re-assembly_contigs.fa_assembly.RAST.CDS.254_mRNA, bin26_SPAdes_re-assembly_contigs.fa_assembly.RAST.CDS.254, bin26_SPAdes_re-assembly_contigs.fa_assembly.RAST.CDS.837, bin26_SPAdes_re-assembly_contigs.fa_assembly.RAST.CDS.837_mRNA, bin26_SPAdes_re-assembly_contigs.fa_assembly.RAST.CDS.2592, bin26_SPAdes_re-assembly_contigs.fa_assembly.RAST.CDS.170_mRNA, bin26_SPAdes_re-assembly_contigs.fa_assembly.RAST.CDS.170, bin26_SPAdes_re-assembly_contigs.fa_assembly.RAST.CDS.1559, bin26_SPAdes_re-assembly_contigs.fa_assembly.RAST.CDS.1559_mRNA, bin26_SPAdes_re-assembly_contigs.fa_assembly.RAST.CDS.3394, bin26_SPAdes_re-assembly_contigs.fa_assembly.RAST.CDS.3394_mRNA, bin26_SPAdes_re-assembly_contigs.fa_assembly.RAST.CDS.461_mRNA, bin26_SPAdes_re-assembly_contigs.fa_assembly.RAST.CDS.461